Citrate cycle (TCA cycle) in Staphylococcus warneri
Subsystem of Staphylococcus_warneri (ChildrenGutMicrobialGEMs), a genome-scale metabolic model of Staphylococcus warneri. It holds 11 reactions.

1. Isocitrate:NADP+ oxidoreductase (decarboxylating), EC 1.1.1.42
   NADP + Isocitrate ⇌ H+ + Oxalosuccinate + NADPH  (cytosol)
   KEGG R01899

2. Oxalosuccinate:NADP+ oxidoreductase (decarboxylating), EC 1.1.1.42
   H+ + Oxalosuccinate → CO2 + 2-Oxoglutarate  (cytosol)
   KEGG R00268

3. 2-Oxoglutarate:Thiamin diphosphate 2-oxidoreductase(decarboxylating, EC 1.2.4.2
   H+ + 2-Oxoglutarate + TPP → CO2 + 3-Carboxy-1-hydroxypropyl-ThPP  (cytosol)
   KEGG R00621

4. 3-Carboxy-1-hydroxypropyl-ThPP:lipoamde, EC 1.2.4.2
   Lipoamide + 3-Carboxy-1-hydroxypropyl-ThPP ⇌ TPP + S-Succinyldihydrolipoamide  (cytosol)
   KEGG R03316

5. succinyl-CoA:enzyme N6-(dihydrolipoyl)lysine S-succinyltransferase, EC 2.3.1.61
   Dihydrolipoamide + Succinyl-CoA ⇌ CoA + S-Succinyldihydrolipoamide  (cytosol)
   KEGG R02570

6. (S)-malate:NAD+ oxidoreductase, EC 1.1.1.299
   NAD + L-Malate ⇌ H+ + NADH + Oxaloacetate  (cytosol)
   KEGG R00342

7. Citrate oxaloacetate-lyase ((pro-3S)-CH2COO- -> acetyl-CoA), EC 2.3.3.1
   Acetyl-CoA + H2O + Oxaloacetate → H+ + CoA + Citrate  (cytosol)
   KEGG R00351

8. citrate hydro-lyase, EC 4.2.1.3
   Citrate ⇌ H2O + cis-Aconitate  (cytosol)
   KEGG R01325

9. isocitrate hydro-lyase, EC 4.2.1.3
   Isocitrate ⇌ H2O + cis-Aconitate  (cytosol)
   KEGG R01900

10. (S)-Malate hydro-lyase, EC 4.2.1.2
   L-Malate ⇌ Fumarate + H2O  (cytosol)
   KEGG R01082

11. Succinate:CoA ligase (ADP-forming), EC 6.2.1.4
   ATP + CoA + Succinate ⇌ ADP + Phosphate + Succinyl-CoA  (cytosol)
   KEGG R00405